One subsystem of halo_metacycmodel_80 (Halo-GEM), a genome-scale metabolic model of an organism that the file does not name: 8 reactions and 3 genes.

1. (R)3-hydroxydecenoyl-[acp]-[acyl-carrier protein]hydro-lyase (trans-Delta2-decenoyl-[acyl-carrier-protein]-forming);(R)-3-hydroxydecanoyl-[acp] dehydratase;(3R)-3-hydroxydecanoyl-[acyl-carrier protein] dehydratase;3-hydroxydecanoyl-[acp] dehydrase;(3R)-3-hydroxydecanoyl-[acp] dehydratase;3-hydroxydecanoyl-[acyl-carrier-protein] dehydratase, EC 2.3.1.86, 2.3.1.85, 4.2.1.59
   (R)-3-Hydroxydecanoyl-[acyl-carrier protein] => O-(S-2E-decenoylpantetheine-4'-phosphoryl)-L-serine residue + H2O  (system)
   Genes: g2078 or g2471

2. (3R)-3-hydroxymyristoyl-[acyl-carrier protein] dehydratase;(R)-3-hydroxymyristoyl-[acp] dehydratase;(R)3-hydroxymyristoyl-[acp]-[acyl-carrier protein]hydro-lyase (trans-tetradeca-2-enoyl-[acyl-carrier-protein]-forming), EC 2.3.1.86, 2.3.1.85, 4.2.1.59
   HMA => (2E)-Tetradecenoyl-[acp] + H2O  (system)
   Genes: g2471

3. acetoacetyl-[acp] reductase;acetoacyl-[acp] reductase;acetoacetyl-[acyl-carrier-protein]:NADPH+ oxidoreductase;acetoacetyl-[acyl-carrier protein] reductase;3-oxoacyl-[acyl-carrier-protein] reductase, EC 2.3.1.86, 2.3.1.85, 1.1.1.100
   Acetoacetyl-ACP + NADPH + H+ => Beta-3-hydroxybutyryl-ACPs + NADP+  (system)
   Genes: g0321

4. 3-hydroxyacyl-ACP dehydratase, mitochondrial;(3R)-3-hydroxybutanoyl-[acyl-carrier-protein] dehydrase;(R)-3-hydroxybutanoyl-[acyl-carrier protein] hydro-lyase;(R)-3-hydroxybutanoyl-[acp] dehydratase;(3R)-3-hydroxybutanoyl-[acyl-carrier protein] dehydratase, EC 2.3.1.86, 2.3.1.85, 4.2.1.59
   Beta-3-hydroxybutyryl-ACPs => Crotonyl-ACPs + H2O  (system)
   Genes: g2471

5. (R)3-hydroxyoctanoyl-[acp]-[acyl-carrier protein]hydro-lyase (trans-oct-2-enoyl-[acyl-carrier-protein]-forming);(3R)-3-hydroxyoctanoyl-[acyl-carrier protein] dehydratase;(R)-3-hydroxyoctanoyl-[acp]dehydratase;3-hydroxyoctanoyl-[acp] dehydratase;3-hydroxyoctanoyl-[acyl-carrier-protein] dehydratase, EC 2.3.1.86, 2.3.1.85, 4.2.1.59
   3-Hydroxy-octanoyl-ACPs => (2E)-Octenoyl-[acp] + H2O  (system)
   Genes: g2471

6. (R)-3-hydroxyhexanoyl-[acp] dehydratase;(3R)-3-hydroxyhexanoyl-[acyl-carrier protein] dehydratase;(R)3-hydroxyhexanoyl-[acp]-[acyl-carrier protein]hydro-lyase (trans-hex-2-enoyl-[acyl-carrier-protein]-forming), EC 2.3.1.86, 2.3.1.85, 4.2.1.59
   D-3-Hydroxyhexanoyl-[acp] => (2E)-Hexenoyl-[acp] + H2O  (system)
   Genes: g2471

7. (3R)-3-hydroxydodecanoyl dehydratase;(R)-3-hydroxydodecanoyl-[acp] dehydratase;(3R)-3-hydroxydodecanoyl-[acyl-carrier protein] dehydratase;(R)3-hydroxydodecanoyl-[acp]-[acyl-carrier protein]hydro-lyase (trans-dodeca-2-enoyl-[acyl-carrier-protein]-forming), EC 2.3.1.86, 2.3.1.85, 4.2.1.59
   D-3-Hydroxydodecanoyl-[acp] => (2E)-Dodecenoyl-[acp] + H2O  (system)
   Genes: g2471

8. (R)-3-hydroxypalmitoyl-ACP dehydratase;3-hydroxypalmitoyl-[acp] dehydratase;(3R)-3-hydroxypalmitoyl-[acyl-carrier protein] dehydratase, EC 2.3.1.86, 2.3.1.85, 4.2.1.59
   O-(S-3R-hydroxyhexadecanoylpantetheine-4'-phosphoryl)-L-serine residue => (2E)-Hexadecenoyl-[acp] + H2O  (system)
   Genes: g2471
   Evidence: PMID 4881058

Genes: g2078, g2471, g0321

Subsystem: palmitate biosynthesis I (animals and fungi)